A KEGG organism pathway
Organism: Salmonella enterica subsp. enterica serovar Schwarzengrund (Prokaryotes > Bacteria > Enterobacteria > Salmonella)
Projected from a reference pathway through KEGG orthologs, so not all of it need apply to this organism.

[Reactions]
  O-1-Alk-1-enyl-2-acyl-sn-glycero-3-phosphoethanolamine => 1-(1-Alkenyl)-sn-glycero-3-phosphoethanolamine. O-1-Alk-1-enyl-2-acyl-sn-glycero-3-phosphoethanolamine + H2O <=> 1-(1-Alkenyl)-sn-glycero-3-phosphoethanolamine + Carboxylate (R07379, EC 3.1.1.4). Catalysed by phospholipase A1/A2: SeSA_A4165.
  1-Radyl-2-acyl-sn-glycero-3-phosphocholine => 1-Organyl-2-lyso-sn-glycero-3-phosphocholine. 1-Radyl-2-acyl-sn-glycero-3-phosphocholine + H2O <=> 1-Organyl-2-lyso-sn-glycero-3-phosphocholine + Carboxylate (R07387, EC 3.1.1.4). Catalysed by phospholipase A1/A2: SeSA_A4165.

Name of this pathway: Ether lipid metabolism - Salmonella enterica subsp. enterica serovar Schwarzengrund
KEGG pathway sew00565
Class: Metabolism > Lipid metabolism
